De Novo Triacylglycerol Biosynthesis TG(20:1(11Z)/22:2(13Z,16Z)/20:4(5Z,8Z,11Z,14Z)) (PW137997)

Organism: Mus musculus
Category: Metabolic
Propagated by homology from PW023731

Reactions among these elements:
1. Dihydroxyacetone phosphate + NADH => Glycerol 3-phosphate + NAD; catalysed by Glycerol-3-phosphate dehydrogenase [NAD(+)], cytoplasmic (Gpd1)
2. Gondoyl-CoA + Glycerol 3-phosphate => Coenzyme A + LysoPA(20:1(11Z)/0:0); catalysed by Glycerol-3-phosphate acyltransferase (Gpam)
3. LysoPA(20:1(11Z)/0:0) + Docosadienoyl-CoA => Coenzyme A + PA(20:1(11Z)/22:2(13Z,16Z)); catalysed by 1-Acyl-sn-glycerol-3-phosphate acyltransferase (Agpat2)
4. PA(20:1(11Z)/22:2(13Z,16Z)) + Water => DG(20:1(11Z)/22:2(13Z,16Z)/0:0) + Phosphate; catalysed by Phosphatidate phosphatase (Lpin1)
5. DG(20:1(11Z)/22:2(13Z,16Z)/0:0) + Arachidonyl-CoA => TG(20:1(11Z)/22:2(13Z,16Z)/20:4(5Z,8Z,11Z,14Z)) + Coenzyme A; catalysed by Diacylglycerol O-acyltransferase

Proteins:
Glycerol-3-phosphate dehydrogenase [NAD(+)], cytoplasmic (Gpd1, P13707); Glycerol-3-phosphate dehydrogenase [NAD(+)], cytoplasmic (Gpd1, Q5DTS5); Glycerol-3-phosphate acyltransferase; 1-acyl-sn-glycerol-3-phosphate acyltransferase

Genes in the diagram:
Gpam, Agpat1, Lpin1, Dgat1

Metabolites:
Arachidonyl-CoA; Coenzyme A; DG(20:1(11Z)/22:2(13Z,16Z)/0:0); Dihydroxyacetone phosphate; Docosadienoyl-CoA; Glycerol 3-phosphate; Gondoyl-CoA; Hydrogen Ion; LysoPA(20:1(11Z)/0:0); NAD; NADH; PA(20:1(11Z)/22:2(13Z,16Z)); Phosphate; TG(20:1(11Z)/22:2(13Z,16Z)/20:4(5Z,8Z,11Z,14Z)); Water

Summary:
A triglyceride (TG, triacylglycerol, TAG, or triacylglyceride) is an ester derived from glycerol and three fatty acids. Triglycerides are the main constituents of body fat in humans and other animals, as well as vegetable fat. They are also present in the blood to enable the bidirectional transference of adipose fat and blood glucose from the liver, and are a major component of human skin oils. (Wikipedia) De novo biosynthesis of triglycerides is also known as the phosphatidic acid pathway, and it is mainly associated with the liver and adipose tissue. All membrane-localized enzymes are coloured dark green in the image. First, dihydroxyacetone phosphate (or glycerone phosphate) from glycolysis is used by the cytosolic enzyme glycerol-3-phosphate dehydrogenase [NAD(+)] to synthesize sn-glycerol 3-phosphate. Second, the mitochondrial outer membrane enzyme glycerol-3-phosphate acyltransferase esterifies an acyl-group to the sn-1 position of sn-glycerol 3-phosphate to form 1-acyl-sn-glycerol 3-phosphate (lysophosphatidic acid or LPA). The next three steps are localized to the endoplasmic reticulum membrane. The enzyme 1-acyl-sn-glycerol-3-phosphate acyltransferase converts LPA into phosphatidic acid (1,2-diacyl-sn-glycerol 3-phosphate) by esterifying an acyl-group to the sn-2 position of the glycerol backbone. Next, magnesium-dependent phosphatidate phosphatase catalyzes the conversion of phosphatidic acid into diacylglycerol. Last, the enzyme diacylglycerol O-acyltransferase synthesizes triacylglycerol from diacylglycerol and a fatty acyl-CoA.